Shigellosis - Citrobacter sp. CFNIH10
KEGG pathway cir05131
Organism: Citrobacter sp. CFNIH10 (Prokaryotes > Bacteria > Enterobacteria > Citrobacter)
Derived from the reference map by orthology, which does not show that the pathway is active here.
Class: Human Diseases > Infectious disease: bacterial

Shigellosis, or bacillary dysentery, is an intestinal infection caused by Shigella, a genus of enterobacteria. Shigella are potential food-borne pathogens that are capable of colonizing the intestinal epithelium by exploiting epithelial-cell functions and circumventing the host innate immune response. During basolateral entry into the host-cell cytoplasm, Shigella deliver a subset of effectors into the host cells through the type III secretion system. The effectors induce membrane ruffling through the stimulation of the Rac1-WAVE-Arp2/3 pathway, enabling bacterial entry into the epithelial cells. During multiplication within the cells, Shigella secrete another subset of effectors. VirG induces actin polymerization at one pole of the bacteria, allowing the bacteria to spread intracellularly and to infect adjacent cells. OspF, OspG and IpaH(9.8) downregulate the production of proinflammatory cytokines such as IL-8, helping bacteria circumvent the innate immune response.

Genes
  C2U53_25070: flagellin [K02406]
  C2U53_05910: type 1 fimbrial protein [K07345]
  C2U53_12405: type 1 fimbrial protein [K07345]
  C2U53_14255: type 1 fimbrial protein [K07345]
  fimA (C2U53_14355): type-1 fimbrial protein subunit A [K07345]
  C2U53_14460: type 1 fimbrial protein [K07345]
